Pathway: Biosynthesis of nucleotide sugars - Stomoxys calcitrans (stable fly)
KEGG pathway scac01250
Organism: Stomoxys calcitrans (stable fly) (Eukaryotes > Animals > Insects > Diptera)
Genes are placed on KEGG's reference pathway by orthology. The organism may not use every step.
Only part of this genome's gene assignments is listed here.
Class: Pathway map

UDP-GlcNAc biosynthesis, eukaryotes, Fru-6P => UDP-GlcNAc (module M00892, complete in this genome):
Step 1: D-Fructose 6-phosphate => D-Glucosamine 6-phosphate. L-Glutamine + D-Fructose 6-phosphate <=> L-Glutamate + D-Glucosamine 6-phosphate (R00768, EC 2.6.1.16). Catalysed by glutamine---fructose-6-phosphate transaminase (isomerizing): 106089336, 106089583.
Step 2: D-Glucosamine 6-phosphate => N-Acetyl-D-glucosamine 6-phosphate. Acetyl-CoA + D-Glucosamine 6-phosphate <=> CoA + N-Acetyl-D-glucosamine 6-phosphate (R02058, EC 2.3.1.4). Catalysed by glucosamine-phosphate N-acetyltransferase: Gnpnat (106096253).
Step 3: N-Acetyl-D-glucosamine 6-phosphate <=> N-Acetyl-alpha-D-glucosamine 1-phosphate (R08193, EC 5.4.2.3). Catalysed by phosphoacetylglucosamine mutase: nst (106093546).
Step 4: N-Acetyl-alpha-D-glucosamine 1-phosphate => UDP-N-acetyl-alpha-D-glucosamine. UTP + N-Acetyl-alpha-D-glucosamine 1-phosphate <=> Diphosphate + UDP-N-acetyl-alpha-D-glucosamine (R00416, EC 2.7.7.23). Catalysed by UDP-N-acetylglucosamine/UDP-N-acetylgalactosamine diphosphorylase: mmy (106085865).

UDP-Glc biosynthesis, Glc => UDP-Glc (module M00549, complete in this genome):
Step 1: alpha-D-Glucose => alpha-D-Glucose 6-phosphate. ATP + alpha-D-Glucose <=> ADP + alpha-D-Glucose 6-phosphate (R01786, EC 2.7.1.1). Catalysed by hexokinase: 106086660, Hex-A (106087334), 106089125.
Step 2: alpha-D-Glucose 6-phosphate => D-Glucose 1-phosphate. D-Glucose 1-phosphate <=> alpha-D-Glucose 6-phosphate (R00959, EC 5.4.2.2). Catalysed by phosphoglucomutase: Pgm2a (106085271).
Step 3: D-Glucose 1-phosphate => UDP-glucose. UTP + D-Glucose 1-phosphate <=> Diphosphate + UDP-glucose (R00289, EC 2.7.7.9). Catalysed by UTP--glucose-1-phosphate uridylyltransferase: UGP (106090077).

GDP-Man biosynthesis, Man => GDP-Man (module M01015, complete in this genome):
Step 1: D-Mannose => D-Mannose 6-phosphate. ATP + D-Mannose <=> ADP + D-Mannose 6-phosphate (R01326, EC 2.7.1.1). Catalysed by hexokinase: 106086660, Hex-A, 106089125.
Step 2: D-Mannose 6-phosphate <=> D-Mannose 1-phosphate (R01818, EC 5.4.2.8). Catalysed by phosphomannomutase: Pmm2 (106093549).
Step 3: D-Mannose 1-phosphate => GDP-mannose. GTP + D-Mannose 1-phosphate <=> Diphosphate + GDP-mannose (R00885, EC 2.7.7.13). Catalysed by mannose-1-phosphate guanylyltransferase: Gmppa (106091320).

UDP-Gal biosynthesis, Gal => UDP-Gal (module M00554, complete in this genome):
Step 1: alpha-D-Galactose => alpha-D-Galactose 1-phosphate. ATP + alpha-D-Galactose <=> ADP + alpha-D-Galactose 1-phosphate (R01092, EC 2.7.1.6). Catalysed by galactokinase: Galk (106089678).
Step 2: alpha-D-Galactose 1-phosphate => UDP-alpha-D-galactose. UDP-glucose + alpha-D-Galactose 1-phosphate <=> D-Glucose 1-phosphate + UDP-alpha-D-galactose (R00955, EC 2.7.7.12). Catalysed by UDPglucose--hexose-1-phosphate uridylyltransferase: Galt (106083766).

GDP-L-Fuc biosynthesis, GDP-Man => GDP-L-Fuc (module M01016, complete in this genome):
Step 1: GDP-mannose => GDP-4-dehydro-6-deoxy-D-mannose. GDP-mannose <=> GDP-4-dehydro-6-deoxy-D-mannose + H2O (R00888, EC 4.2.1.47). Catalysed by GDPmannose 4,6-dehydratase: Gmd (106082726).
Step 2: GDP-4-dehydro-6-deoxy-D-mannose => GDP-L-fucose. GDP-L-fucose + NADP+ <=> GDP-4-dehydro-6-deoxy-D-mannose + NADPH + H+ (R05692, EC 1.1.1.271). Catalysed by GDP-L-fucose synthase: Gmer (106084929).

CMP-Neu5Ac/Neu5Gc biosynthesis, animals, UDP-GlcNAc => CMP-Neu5Ac => CMP-Neu5Gc (module M00955, partly present):
Step 1: UDP-N-acetyl-alpha-D-glucosamine => N-Acetyl-D-mannosamine. Reaction R00414.
Step 2: N-Acetyl-D-mannosamine => N-Acetyl-D-mannosamine 6-phosphate. Reaction R02705.
Step 3: N-Acetyl-D-mannosamine 6-phosphate => N-Acetylneuraminate 9-phosphate. N-Acetylneuraminate 9-phosphate + Orthophosphate <=> N-Acetyl-D-mannosamine 6-phosphate + Phosphoenolpyruvate + H2O (R04435, EC 2.5.1.56, 2.5.1.57). Catalysed by sialic acid synthase: NANS (106086863).
Step 4: N-Acetylneuraminate 9-phosphate => N-Acetylneuraminate. N-Acetylneuraminate 9-phosphate + H2O <=> N-Acetylneuraminate + Orthophosphate (R01805, EC 3.1.3.29). Catalysed by N-acylneuraminate-9-phosphatase: 106093350.
Step 5: N-Acetylneuraminate <=> CMP-N-acetylneuraminate. CTP + N-Acetylneuraminate <=> Diphosphate + CMP-N-acetylneuraminate (R01117, EC 2.7.7.43). Catalysed by N-acylneuraminate/3-deoxy-D-glycero-D-galacto-nononate cytidylyltransferase: Csas (106080898).
Step 6: CMP-N-acetylneuraminate <=> CMP-N-glycoloylneuraminate. Reaction R01115.

UDP-Xyl/L-Ara biosynthesis, UDP-Glc => UDP-Xyl => UDP-L-Ala (module M00997, partly present):
Step 1: UDP-glucose => UDP-glucuronate. UDP-glucose + H2O + 2 NAD+ <=> UDP-glucuronate + 2 NADH + 2 H+ (R00286, EC 1.1.1.22). Catalysed by UDPglucose 6-dehydrogenase: sgl (106092317).
Step 2: UDP-glucuronate => UDP-D-xylose. UDP-glucuronate <=> UDP-D-xylose + CO2 (R01384, EC 4.1.1.35). Catalysed by UDP-glucuronate decarboxylase: Uxs (106092755).
Step 3: UDP-D-xylose <=> UDP-L-arabinose. Reaction R01473.

Further reactions:
- D-Fructose 6-phosphate <=> D-Mannose 6-phosphate. D-Mannose 6-phosphate <=> D-Fructose 6-phosphate (R00772, EC 5.3.1.8). Catalysed by mannose-6-phosphate isomerase: Mpi (106081823).
- N-Acetyl-alpha-D-galactosamine 1-phosphate => UDP-N-acetyl-D-galactosamine. UTP + N-Acetyl-alpha-D-galactosamine 1-phosphate <=> Diphosphate + UDP-N-acetyl-D-galactosamine (R10183, EC 2.7.7.83). Catalysed by UDP-N-acetylglucosamine/UDP-N-acetylgalactosamine diphosphorylase: mmy.
- D-Mannose 6-phosphate => 3-Deoxy-D-glycero-D-galacto-non-2-ulopyranosonate 9-phosphate. Phosphoenolpyruvate + D-Mannose 6-phosphate + H2O <=> 3-Deoxy-D-glycero-D-galacto-non-2-ulopyranosonate 9-phosphate + Orthophosphate (R11439, EC 2.5.1.132). Catalysed by sialic acid synthase: NANS.
- 3-Deoxy-D-glycero-D-galacto-non-2-ulopyranosonate => CMP-3-deoxy-D-glycero-D-galacto-non-2-ulopyranosonate. CTP + 3-Deoxy-D-glycero-D-galacto-non-2-ulopyranosonate <=> Diphosphate + CMP-3-deoxy-D-glycero-D-galacto-non-2-ulopyranosonate (R11441, EC 2.7.7.92). Catalysed by N-acylneuraminate/3-deoxy-D-glycero-D-galacto-nononate cytidylyltransferase: Csas.
- myo-Inositol => D-Glucuronate. myo-Inositol + Oxygen <=> D-Glucuronate + H2O (R01184, EC 1.13.99.1). Catalysed by inositol oxygenase: 106084216.
- N-Acetyl-D-glucosamine => N-Acetyl-D-glucosamine 6-phosphate. ATP + N-Acetyl-D-glucosamine <=> ADP + N-Acetyl-D-glucosamine 6-phosphate (R01201, EC 2.7.1.59). Catalysed by N-acetylglucosamine kinase: 106094837.
- UDP-glucose <=> UDP-alpha-D-galactose (R00291, EC 5.1.3.2). Catalysed by UDP-glucose 4-epimerase: Gale (106086658).
- alpha-D-Glucose 6-phosphate <=> D-Fructose 6-phosphate (R13199, EC 5.3.1.9). Catalysed by glucose-6-phosphate isomerase: Pgi (106095064).
- D-Fructose => D-Fructose 6-phosphate. ATP + D-Fructose <=> ADP + D-Fructose 6-phosphate (R00760, EC 2.7.1.1). Catalysed by hexokinase: 106086660, Hex-A, 106089125.
- D-Glucosamine => D-Glucosamine 6-phosphate. ATP + D-Glucosamine <=> ADP + D-Glucosamine 6-phosphate (R01961, EC 2.7.1.1). Catalysed by hexokinase: 106086660, Hex-A, 106089125.

Modules complete in this genome:
- UDP-Glc biosynthesis, Glc => UDP-Glc (M00549)
- UDP-Gal biosynthesis, Gal => UDP-Gal (M00554)
- UDP-GlcNAc biosynthesis, eukaryotes, Fru-6P => UDP-GlcNAc (M00892)
- GDP-L-Fuc biosynthesis, GDP-Man => GDP-L-Fuc (M01016)
- UDP-GlcNAc biosynthesis, GlcNAc => UDP-GlcNAc (M01003)
- GDP-Man biosynthesis, Man => GDP-Man (M01015)
- GDP-Man biosynthesis, Fru-6P => GDP-Man (M01000)
